BT (cumbof/muODE): glycolysis IV (plant cytosol)
Organism: an organism or community that the file does not name
37 reactions and 16 genes.

1. 2-phospho-D-glycerate hydro-lyase (phosphoenolpyruvate-forming) (rxn00459_c0), EC 4.2.1.11
   2-Phospho-D-glycerate <=> H2O + Phosphoenolpyruvate  (cytosol)
   Genes: CP092641_1_2480
   KEGG R00658; MetaNetX MNXR97932

2. ATP:pyruvate 2-O-phosphotransferase (rxn00148_c0), EC 2.7.1.40
   H+ + ADP + Phosphoenolpyruvate => Pyruvate + ATP  (cytosol)
   Genes: CP092641_1_704
   KEGG R00200; MetaNetX MNXR103371

3. GTP:pyruvate 2-O-phosphotransferase (rxn00304_c0), EC 2.7.1.40
   H+ + Phosphoenolpyruvate + GDP => Pyruvate + GTP  (cytosol)
   Genes: CP092641_1_704
   KEGG R00430; MetaNetX MNXR100460

4. CTP:pyruvate 2-O-phosphotransferase (rxn00411_c0), EC 2.7.1.40
   H+ + Phosphoenolpyruvate + CDP => Pyruvate + CTP  (cytosol)
   Genes: CP092641_1_704
   KEGG R00572; MetaNetX MNXR103373

5. CTP:D-fructose-6-phosphate 1-phosphotransferase (rxn00554_c0), EC 2.7.1.11
   CTP + D-fructose-6-phosphate => H+ + CDP + D-fructose-1,6-bisphosphate  (cytosol)
   Genes: CP092641_1_1239 or CP092641_1_3832 or CP092641_1_4811
   KEGG R00767; MetaNetX MNXR106674

6. D-fructose-1,6-bisphosphate D-glyceraldehyde-3-phosphate-lyase (glycerone-phosphate-forming) (rxn00786_c0), EC 4.1.2.13
   D-fructose-1,6-bisphosphate <=> Glycerone-phosphate + Glyceraldehyde3-phosphate  (cytosol)
   Genes: CP092641_1_3836 or CP092641_1_4397 or CP092641_1_4430
   KEGG R01068; MetaNetX MNXR99459

7. D-glyceraldehyde-3-phosphate aldose-ketose-isomerase (rxn00747_c0), EC 5.3.1.1
   Glyceraldehyde3-phosphate <=> Glycerone-phosphate  (cytosol)
   Genes: CP092641_1_1824
   KEGG R01015; MetaNetX MNXR104918

8. Sedoheptulose 1,7-bisphosphate D-glyceraldehyde-3-phosphate-lyase (rxn01334_c0), EC 4.1.2.13
   Sedoheptulose 1,7-bisphosphate <=> Glycerone-phosphate + D-Erythrose4-phosphate  (cytosol)
   Genes: CP092641_1_3836 or CP092641_1_4397 or CP092641_1_4430
   KEGG R01829; MetaNetX MNXR99461

9. D-Fructose 1-phosphate D-glyceraldehyde-3-phosphate-lyase (rxn01870_c0), EC 4.1.2.13
   D-fructose-1-phosphate <=> Glycerone-phosphate + D-Glyceraldehyde  (cytosol)
   Genes: CP092641_1_3836 or CP092641_1_4397 or CP092641_1_4430
   KEGG R02568; MetaNetX MNXR99460

10. beta-D-fructose-1,6-bisphosphate D-glyceraldehyde-3-phosphate-lyase (glycerone-phosphate-forming) (rxn15116_c0), EC 4.1.2.13
   1,6-di-O-phosphonato-beta-D-fructofuranose <=> Glycerone-phosphate + Glyceraldehyde3-phosphate  (cytosol)
   Genes: CP092641_1_3836 or CP092641_1_4397 or CP092641_1_4430

11. D-glyceraldehyde 3-phosphate:NADP+ oxidoreductase (rxn00779_c0), EC 1.2.1.9
   H2O + NADP + Glyceraldehyde3-phosphate => 2 H+ + NADPH + 3-Phosphoglycerate  (cytosol)
   KEGG R01058; MetaNetX MNXR106811

12. ATP:3-phospho-D-glycerate 1-phosphotransferase (rxn01100_c0), EC 2.7.2.3
   ATP + 3-Phosphoglycerate <=> ADP + 1,3-Bisphospho-D-glycerate  (cytosol)
   Genes: CP092641_1_4410
   KEGG R01512; MetaNetX MNXR102538

13. D-Glyceraldehyde-3-phosphate:NAD+ oxidoreductase(phosphorylating) (rxn00781_c0), EC 1.2.1.12
   Phosphate + NAD + Glyceraldehyde3-phosphate <=> H+ + NADH + 1,3-Bisphospho-D-glycerate  (cytosol)
   Genes: CP092641_1_2168
   KEGG R01061; MetaNetX MNXR100040

14. 2-Phospho-D-glycerate 2,3-phosphomutase (rxn01106_c0), EC 5.4.2.12
   2-Phospho-D-glycerate <=> 3-Phosphoglycerate  (cytosol)
   Genes: CP092641_1_1303 or CP092641_1_261 or CP092641_1_3835 or CP092641_1_4398
   KEGG R01518; MetaNetX MNXR102547

15. CTP:Sedoheptulose 7-phosphate 1-phosphotransferase (rxn01346_c0), EC 2.7.1.11
   CTP + Sedoheptulose7-phosphate => H+ + CDP + Sedoheptulose 1,7-bisphosphate  (cytosol)
   Genes: CP092641_1_1239 or CP092641_1_3832 or CP092641_1_4811

16. CTP:D-Tagatose 6-phosphate 1-phosphotransferase (rxn02315_c0), EC 2.7.1.11
   CTP + D-Tagatose 6-phosphate => H+ + CDP + D-Tagatose 1,6-biphosphate  (cytosol)
   Genes: CP092641_1_1239 or CP092641_1_3832 or CP092641_1_4811
   KEGG R03237; MetaNetX MNXR108039

17. CTP:D-fructose-6-phosphate 1-phosphotransferase (rxn15063_c0), EC 2.7.1.11
   CTP + 6-O-phosphonato-beta-D-fructofuranose => H+ + CDP + 1,6-di-O-phosphonato-beta-D-fructofuranose  (cytosol)
   Genes: CP092641_1_1239 or CP092641_1_3832 or CP092641_1_4811

18. UTP:pyruvate 2-O-phosphotransferase (rxn00460_c0), EC 2.7.1.40
   H+ + UDP + Phosphoenolpyruvate => Pyruvate + UTP  (cytosol)
   Genes: CP092641_1_704
   KEGG R00659; MetaNetX MNXR103372

19. UTP:D-fructose-6-phosphate 1-phosphotransferase (rxn00556_c0), EC 2.7.1.11
   UTP + D-fructose-6-phosphate => H+ + UDP + D-fructose-1,6-bisphosphate  (cytosol)
   Genes: CP092641_1_1239 or CP092641_1_3832 or CP092641_1_4811
   KEGG R00769; MetaNetX MNXR106676

20. UTP:Sedoheptulose 7-phosphate 1-phosphotransferase (rxn01347_c0), EC 2.7.1.11
   UTP + Sedoheptulose7-phosphate => H+ + UDP + Sedoheptulose 1,7-bisphosphate  (cytosol)
   Genes: CP092641_1_1239 or CP092641_1_3832 or CP092641_1_4811

21. UTP:D-Tagatose 6-phosphate 1-phosphotransferase (rxn02316_c0), EC 2.7.1.11
   UTP + D-Tagatose 6-phosphate => H+ + UDP + D-Tagatose 1,6-biphosphate  (cytosol)
   Genes: CP092641_1_1239 or CP092641_1_3832 or CP092641_1_4811
   KEGG R03238; MetaNetX MNXR108040

22. UTP:D-fructose-6-phosphate 1-phosphotransferase (rxn15065_c0), EC 2.7.1.11
   UTP + 6-O-phosphonato-beta-D-fructofuranose => H+ + UDP + 1,6-di-O-phosphonato-beta-D-fructofuranose  (cytosol)
   Genes: CP092641_1_1239 or CP092641_1_3832 or CP092641_1_4811

23. ITP:pyruvate 2-O-phosphotransferase (rxn00517_c0), EC 2.7.1.40
   H+ + Phosphoenolpyruvate + IDP => Pyruvate + ITP  (cytosol)
   Genes: CP092641_1_704
   KEGG R00724; MetaNetX MNXR103374

24. ITP:D-fructose-6-phosphate 1-phosphotransferase (rxn00557_c0), EC 2.7.1.11
   ITP + D-fructose-6-phosphate => H+ + IDP + D-fructose-1,6-bisphosphate  (cytosol)
   Genes: CP092641_1_1239 or CP092641_1_3832 or CP092641_1_4811
   KEGG R00770; MetaNetX MNXR106677

25. ITP:Sedoheptulose 7-phosphate 1-phosphotransferase (rxn01348_c0), EC 2.7.1.11
   ITP + Sedoheptulose7-phosphate => H+ + IDP + Sedoheptulose 1,7-bisphosphate  (cytosol)
   Genes: CP092641_1_1239 or CP092641_1_3832 or CP092641_1_4811

26. ITP:D-Tagatose 6-phosphate 1-phosphotransferase (rxn02317_c0), EC 2.7.1.11
   ITP + D-Tagatose 6-phosphate => H+ + IDP + D-Tagatose 1,6-biphosphate  (cytosol)
   Genes: CP092641_1_1239 or CP092641_1_3832 or CP092641_1_4811
   KEGG R03239; MetaNetX MNXR108041

27. ITP:D-fructose-6-phosphate 1-phosphotransferase (rxn15066_c0), EC 2.7.1.11
   ITP + 6-O-phosphonato-beta-D-fructofuranose => H+ + IDP + 1,6-di-O-phosphonato-beta-D-fructofuranose  (cytosol)
   Genes: CP092641_1_1239 or CP092641_1_3832 or CP092641_1_4811

28. dATP:pyruvate 2-O-phosphotransferase (rxn00840_c0), EC 2.7.1.40
   H+ + Phosphoenolpyruvate + dADP => Pyruvate + dATP  (cytosol)
   Genes: CP092641_1_704
   KEGG R01138; MetaNetX MNXR97145

29. dGTP:pyruvate 2-O-phosphotransferase (rxn01354_c0), EC 2.7.1.40
   H+ + Phosphoenolpyruvate + dGDP => Pyruvate + dGTP  (cytosol)
   Genes: CP092641_1_704
   KEGG R01858; MetaNetX MNXR95613

30. NTP:pyruvate O2-phosphotransferase (rxn01667_c0), EC 2.7.1.40
   H+ + Phosphoenolpyruvate + NDP => Pyruvate + NTP  (cytosol)
   Genes: CP092641_1_704
   KEGG R02320; MetaNetX MNXR107441

31. ATP:D-fructose-6-phosphate 1-phosphotransferase (rxn00545_c0), EC 2.7.1.11
   ATP + D-fructose-6-phosphate => H+ + ADP + D-fructose-1,6-bisphosphate  (cytosol)
   Genes: CP092641_1_1239 or CP092641_1_3832 or CP092641_1_4811
   KEGG R00756; MetaNetX MNXR106666

32. diphosphate:D-fructose-6-phosphate 1-phosphotransferase (rxn00551_c0), EC 2.7.1.90
   PPi + D-fructose-6-phosphate => H+ + Phosphate + D-fructose-1,6-bisphosphate  (cytosol)
   Genes: CP092641_1_1239 or CP092641_1_3018 or CP092641_1_3832 or CP092641_1_4811
   KEGG R00764; MetaNetX MNXR106672

33. ATP:Sedoheptulose 7-phosphate 1-phosphotransferase (rxn01343_c0), EC 2.7.1.11
   ATP + Sedoheptulose7-phosphate => H+ + ADP + Sedoheptulose 1,7-bisphosphate  (cytosol)
   Genes: CP092641_1_1239 or CP092641_1_3832 or CP092641_1_4811
   KEGG R01843; MetaNetX MNXR102510

34. ATP:D-tagatose-6-phosphate 1-phosphotransferase (rxn02314_c0), EC 2.7.1.11
   ATP + D-Tagatose 6-phosphate => H+ + ADP + D-Tagatose 1,6-biphosphate  (cytosol)
   Genes: CP092641_1_1239 or CP092641_1_3832 or CP092641_1_4811
   KEGG R03236; MetaNetX MNXR102509

35. 3-Phospho-D-erythronate hydro-lyase (rxn02936_c0), EC 4.2.1.11
   3-Phospho-D-erythronate <=> H2O + Phosphoenol-4-deoxy-3-tetrulosonate  (cytosol)
   Genes: CP092641_1_2480
   KEGG R04206; MetaNetX MNXR108733

36. diphosphate:beta-D-fructose-6-phosphate 1-phosphotransferase (rxn15298_c0), EC 2.7.1.90
   PPi + 6-O-phosphonato-beta-D-fructofuranose => H+ + Phosphate + 1,6-di-O-phosphonato-beta-D-fructofuranose  (cytosol)
   Genes: CP092641_1_1239 or CP092641_1_3018 or CP092641_1_3832 or CP092641_1_4811

37. ATP:D-fructose-6-phosphate 1-phosphotransferase (rxn15493_c0), EC 2.7.1.11
   ATP + 6-O-phosphonato-beta-D-fructofuranose => H+ + ADP + 1,6-di-O-phosphonato-beta-D-fructofuranose  (cytosol)
   Genes: CP092641_1_1239 or CP092641_1_3832 or CP092641_1_4811

Genes: CP092641_1_704, CP092641_1_2480, CP092641_1_1239, CP092641_1_3832, CP092641_1_4811, CP092641_1_3018, CP092641_1_1824, CP092641_1_2168, CP092641_1_3836, CP092641_1_4397, CP092641_1_4430, CP092641_1_4410, CP092641_1_1303, CP092641_1_261, CP092641_1_3835, CP092641_1_4398